AGORA2 Streptococcus pneumoniae GA47628: Pentose phosphate pathway
Organism: Streptococcus pneumoniae GA47628
18 reactions and 18 genes.

1. 2-dehydro-3-deoxy-D-gluconate-6-phosphate, EC 4.1.2.14
   2-Dehydro-3-deoxy-D-gluconate 6-phosphate <-> Glyceraldehyde 3-phosphate + Pyruvate  (cytosol)
   Genes: 760843.3.333_1.peg

2. 2-Deoxy-D-ribose-5-phosphate acetaldehyde-lyase, EC 4.1.2.4
   2-deoxy-D-ribose 5-phosphate(2-) <-> Acetaldehyde + Glyceraldehyde 3-phosphate  (cytosol)
   Genes: CN60_RS07060

3. Transketolase, EC 2.2.1.1
   alpha-D-Ribose 5-phosphate + D-xylulose 5-phosphate(2-) <-> Glyceraldehyde 3-phosphate + Sedoheptulose 7-phosphate  (cytosol)
   Genes: 760843.3.1507_42.peg or 760843.3.1930_42.peg or 760843.3.2032_43.peg or 760843.3.2033_44.peg

4. Transketolase, EC 2.2.1.1
   D-Erythrose 4-phosphate + D-xylulose 5-phosphate(2-) <-> D-Fructose 6-phosphate + Glyceraldehyde 3-phosphate  (cytosol)
   Genes: 760843.3.1507_42.peg or 760843.3.1930_42.peg or 760843.3.2032_43.peg or 760843.3.2033_44.peg

5. ATPSedoheptulose 7-phosphate 1-phosphotransferase, EC 2.7.1.11
   ATP + Sedoheptulose 7-phosphate -> ADP + proton + Sedoheptulose 1,7-bisphosphate  (cytosol)
   Genes: CN60_RS07330

6. Sedoheptulose 1,7-bisphosphate D-glyceraldehyde-3-phosphate-lyase, EC 4.1.2.13
   Sedoheptulose 1,7-bisphosphate <-> Dihydroxyacetone phosphate + D-Erythrose 4-phosphate  (cytosol)
   Genes: CN60_RS06000

7. beta-D-Glucose-6-phosphateNADP+ 1-oxoreductase, EC 1.1.1.49
   beta-D-glucose 6-phosphate + Nicotinamide adenine dinucleotide phosphate <-> 6-phospho-D-glucono-1,5-lactone + proton + Nicotinamide adenine dinucleotide phosphate - reduced  (cytosol)
   Genes: 760843.3.1185_46.peg

8. 6-Phosphogluconolactonase, EC 3.1.1.31
   6-phospho-D-glucono-1,5-lactone + Water -> 6-Phospho-D-gluconate + proton  (cytosol)
   Genes: 760843.3.1395_32.peg

9. Phosphogluconate Dehydrogenase, EC 1.1.1.351, 1.1.1.44
   6-Phospho-D-gluconate + Nicotinamide adenine dinucleotide phosphate -> Carbon dioxide + Nicotinamide adenine dinucleotide phosphate - reduced + D-ribulose 5-phosphate(2-)  (cytosol)
   Genes: 760843.3.388_18.peg

10. Ribulose 5-Phosphate 3-Epimerase, EC 5.1.3.1
   D-ribulose 5-phosphate(2-) <-> D-xylulose 5-phosphate(2-)  (cytosol)
   Genes: CN60_RS12340 or CN60_RS10430

11. Ribose-5-Phosphate Isomerase, EC 5.3.1.6
   alpha-D-Ribose 5-phosphate <-> D-ribulose 5-phosphate(2-)  (cytosol)
   Genes: CN60_RS06990

12. glucose 6-phosphate dehydrogenase
   D-Glucose 6-phosphate + Nicotinamide adenine dinucleotide phosphate -> 6-phospho-D-glucono-1,5-lactone + proton + Nicotinamide adenine dinucleotide phosphate - reduced  (cytosol)
   Genes: 760843.3.1185_46.peg

13. Phosphopentomutase, EC 5.4.2.-, 5.4.2.2, 5.4.2.7
   alpha-D-Ribose 1-phosphate <-> alpha-D-Ribose 5-phosphate  (cytosol)
   Genes: CN60_RS06995

14. Phosphoribosylpyrophosphate Synthetase, EC 2.7.6.1
   ATP + alpha-D-Ribose 5-phosphate <-> AMP + proton + 5-Phospho-alpha-D-ribose 1-diphosphate  (cytosol)
   Genes: CN60_RS08405 or CN60_RS03345

15. L-ribulokinase (L-ribulose), EC 2.7.1.16
   ATP + L-Ribulose -> ADP + proton + L-Ribulose 5-phosphate  (cytosol)

16. Xylitol Dehydrogenase (D-Xyulose-Forming), EC 1.1.1.9
   Nicotinamide adenine dinucleotide + xylitol <-> proton + Nicotinamide adenine dinucleotide - reduced + D-xylulose  (cytosol)
   Genes: CN60_RS09020

17. Xylulokinase, EC 2.7.1.17
   ATP + D-xylulose -> ADP + proton + D-xylulose 5-phosphate(2-)  (cytosol)

18. 2-Deoxy-D-Ribose 1-Phosphate 1, 5-Phosphomutase Ec:5.4.2.7
   2-Deoxy-D-ribose 1-phosphate <-> 2-deoxy-D-ribose 5-phosphate(2-)  (cytosol)
   Genes: CN60_RS06995

Genes: CN60_RS07060, 760843.3.333_1.peg, CN60_RS06000, 760843.3.1185_46.peg, 760843.3.388_18.peg, CN60_RS07330, 760843.3.1395_32.peg, CN60_RS06995, CN60_RS08405, CN60_RS03345, CN60_RS12340, CN60_RS10430, CN60_RS06990, 760843.3.1507_42.peg, 760843.3.1930_42.peg, 760843.3.2032_43.peg, 760843.3.2033_44.peg, CN60_RS09020